NAD biosynthesis from 2-amino-3-carboxymuconate semialdehyde in an organism or community that the file does not name
Subsystem of GCA_002222615.2 (dienerlab/2026_strain_course), a genome-scale metabolic model of an organism or community that the file does not name. It holds 6 reactions and 3 genes.

1. ATP:nicotinamide-nucleotide adenylyltransferase, EC 2.7.7.18
   ATP + Nicotinamide ribonucleotide <=> NAD + PPi  (cytosol)
   Genes: CP022412_2_3524

2. rxn02989
   2-Amino-3-carboxymuconate semialdehyde => H2O + Quinolinate  (cytosol)

3. Nicotinate-nucleotide:pyrophosphate phosphoribosyltransferase (carboxylating), EC 2.4.2.19
   H+ + PRPP + Quinolinate => CO2 + PPi + Nicotinate ribonucleotide  (cytosol)
   Genes: CP022412_2_3159

4. ATP:nicotinamide-nucleotide adenylyltransferase, EC 2.7.7.18
   ATP + Nicotinate ribonucleotide <=> PPi + Deamido-NAD  (cytosol)
   Genes: CP022412_2_3524

5. deamido-NAD+:ammonia ligase (AMP-forming), EC 6.3.5.1
   ATP + NH3 + Deamido-NAD => 2 H+ + NAD + AMP + PPi  (cytosol)
   Genes: CP022412_2_1948

6. Deamido-NAD+:L-glutamine amido-ligase (AMP-forming), EC 6.3.5.1
   H2O + ATP + L-Glutamine + Deamido-NAD => 2 H+ + NAD + AMP + L-Glutamate + PPi  (cytosol)
   Genes: CP022412_2_1948